# Metabolic pathways - Aeromonas hydrophila MX16A (part 7 of 9)
KEGG pathway aaj01100
Organism: Aeromonas hydrophila MX16A (Prokaryotes > Bacteria > other Gammaproteobacteria > Aeromonas)
Genes are placed on KEGG's reference pathway by orthology. The organism may not use every step.

Further reactions
(S)-3-Hydroxyisobutyrate <=> (S)-Methylmalonate semialdehyde. (S)-3-Hydroxyisobutyrate + NAD+ <=> (S)-Methylmalonate semialdehyde + NADH + H+ (R05066, EC 1.1.1.31). Catalysed by 3-hydroxyisobutyrate dehydrogenase: BOQ57_12295.
(S)-Methylmalonate semialdehyde <=> Propanoyl-CoA. (S)-Methylmalonate semialdehyde + CoA + NAD+ <=> Propanoyl-CoA + CO2 + NADH + H+ (R00935, EC 1.2.1.27). Catalysed by malonate-semialdehyde dehydrogenase (acetylating) / methylmalonate-semialdehyde dehydrogenase: BOQ57_01115, BOQ57_12315.
(S)-Methylmalonate semialdehyde <=> L-3-Aminoisobutanoate. L-Alanine + (S)-Methylmalonate semialdehyde <=> Pyruvate + L-3-Aminoisobutanoate (R04187, EC 2.6.1.18). Catalysed by beta-alanine--pyruvate transaminase: BOQ57_01110.
(S)-Methylmalonate semialdehyde <=> L-3-Aminoisobutanoate. L-3-Aminoisobutanoate + 2-Oxoglutarate <=> (S)-Methylmalonate semialdehyde + L-Glutamate (R04188, EC 2.6.1.22). Catalysed by 4-aminobutyrate aminotransferase / (S)-3-amino-2-methylpropionate transaminase / 5-aminovalerate transaminase: BOQ57_15380.
2-Methylpropanoyl-CoA <=> [Dihydrolipoyllysine-residue (2-methylpropanoyl)transferase] S-(2-methylpropanoyl)dihydrolipoyllysine. 2-Methylpropanoyl-CoA + Enzyme N6-(dihydrolipoyl)lysine <=> CoA + [Dihydrolipoyllysine-residue (2-methylpropanoyl)transferase] S-(2-methylpropanoyl)dihydrolipoyllysine (R02662, EC 2.3.1.168). Catalysed by 2-oxoisovalerate dehydrogenase E2 component (dihydrolipoyl transacylase): BOQ57_14695.
D-Phenylalanine <=> Phenylpyruvate. D-Phenylalanine + H2O + Quinone <=> Phenylpyruvate + Ammonia + Hydroquinone (R01374, EC 1.4.5.1). Catalysed by D-amino-acid dehydrogenase: BOQ57_09885.
Phenylpyruvate <=> 2-Hydroxyphenylacetate. Phenylpyruvate + Oxygen <=> 2-Hydroxyphenylacetate + CO2 (R01372, EC 1.13.11.27). Catalysed by 4-hydroxyphenylpyruvate dioxygenase: BOQ57_13635.
2-Phenylacetamide <=> Phenylacetic acid. 2-Phenylacetamide + H2O <=> Phenylacetic acid + Ammonia (R02540, EC 3.5.1.4). Catalysed by amidase: BOQ57_03630.
L-Phenylalanine <=> N-Acetyl-L-phenylalanine. Acetyl-CoA + L-Phenylalanine <=> CoA + N-Acetyl-L-phenylalanine (R00693, EC 2.3.1.53). Catalysed by L-phenylalanine/L-methionine N-acetyltransferase: BOQ57_20820.
L-Phenylalanine <=> L-Tyrosine. Tetrahydrobiopterin + L-Phenylalanine + Oxygen <=> Dihydrobiopterin + L-Tyrosine + H2O (R01795, EC 1.14.16.1). Catalysed by phenylalanine-4-hydroxylase: BOQ57_09255.
Mandelonitrile <=> Prunasin. Prunasin + H2O <=> Mandelonitrile + D-Glucose (R02558, EC 3.2.1.21). Catalysed by beta-glucosidase: BOQ57_13780.
Prunasin <=> Amygdalin. Prunasin + D-Glucose <=> Amygdalin + H2O (R02985, EC 3.2.1.21). Catalysed by beta-glucosidase: BOQ57_13780.
Quercetin <=> Isoquercitrin. Isoquercitrin + H2O <=> Quercetin + beta-D-Glucose (R13065, EC 3.2.1.21). Catalysed by beta-glucosidase: BOQ57_13780.
Itaconate <=> Itaconyl-CoA. ATP + Itaconate + CoA <=> ADP + Orthophosphate + Itaconyl-CoA (R02404, EC 6.2.1.5). Catalysed by succinyl-CoA synthetase alpha subunit: BOQ57_09730; succinyl-CoA synthetase beta subunit: BOQ57_09725.
Glycerone phosphate <=> Methylglyoxal. Glycerone phosphate <=> Methylglyoxal + Orthophosphate (R01016, EC 4.2.3.3). Catalysed by methylglyoxal synthase: BOQ57_19995.
D-Ribulose 5-phosphate <=> D-Ribulose. ATP + D-Ribulose <=> ADP + D-Ribulose 5-phosphate (R01526, EC 2.7.1.16). Catalysed by L-ribulokinase: BOQ57_09590.
GTP <=> GMP. GTP + H2O <=> GMP + Diphosphate (R00426, EC 3.6.1.9). Catalysed by nucleoside triphosphate diphosphatase: BOQ57_04055.
GTP <=> Guanosine 3'-diphosphate 5'-triphosphate. ATP + GTP <=> AMP + Guanosine 3'-diphosphate 5'-triphosphate (R00429, EC 2.7.6.5). Catalysed by GTP pyrophosphokinase: relA (BOQ57_04050); GTP diphosphokinase / guanosine-3',5'-bis(diphosphate) 3'-diphosphatase: BOQ57_22085.
Guanosine 3'-diphosphate 5'-triphosphate <=> Guanosine 3',5'-bis(diphosphate). Guanosine 3'-diphosphate 5'-triphosphate + H2O <=> Guanosine 3',5'-bis(diphosphate) + Orthophosphate (R03409, EC 3.6.1.11, 3.6.1.40). Catalysed by exopolyphosphatase / guanosine-5'-triphosphate,3'-diphosphate pyrophosphatase: BOQ57_00320, BOQ57_14520.
Guanosine 3',5'-bis(diphosphate) <=> GDP. Guanosine 3',5'-bis(diphosphate) + H2O <=> GDP + Diphosphate (R00336, EC 3.1.7.2). Catalysed by GTP diphosphokinase / guanosine-3',5'-bis(diphosphate) 3'-diphosphatase: BOQ57_22085.
GDP <=> GTP. GTP + Pyruvate <=> GDP + Phosphoenolpyruvate (R00430, EC 2.7.1.40). Catalysed by pyruvate kinase: BOQ57_06565, BOQ57_15645.
GTP <=> 3',5'-Cyclic GMP. GTP <=> 3',5'-Cyclic GMP + Diphosphate (R00434, EC 4.6.1.1). Catalysed by adenylate cyclase, class 1: BOQ57_02270; adenylate cyclase, class 2: BOQ57_10210.
GMP <=> Guanosine. ATP + Guanosine <=> ADP + GMP (R01228, EC 2.7.1.73). Catalysed by inosine kinase: BOQ57_12735.
Guanine <=> GMP. GMP + Diphosphate <=> Guanine + 5-Phospho-alpha-D-ribose 1-diphosphate (R01229, EC 2.4.2.22, 2.4.2.8). Catalysed by hypoxanthine phosphoribosyltransferase: BOQ57_18520; xanthine phosphoribosyltransferase: BOQ57_17520.
Xanthine <=> Xanthosine 5'-phosphate. Xanthosine 5'-phosphate + Diphosphate <=> Xanthine + 5-Phospho-alpha-D-ribose 1-diphosphate (R02142, EC 2.4.2.22, 2.4.2.8). Catalysed by hypoxanthine phosphoribosyltransferase: BOQ57_18520; xanthine phosphoribosyltransferase: BOQ57_17520.
Xanthosine 5'-phosphate <=> Xanthosine. Xanthosine 5'-phosphate + H2O <=> Xanthosine + Orthophosphate (R02719, EC 3.1.3.5). Catalysed by 5'-nucleotidase: BOQ57_09655, BOQ57_16165; 5'-nucleotidase: BOQ57_13590; 5'/3'-nucleotidase: BOQ57_04090; 5'-nucleotidase / UDP-sugar diphosphatase: BOQ57_05005.
Xanthosine <=> Xanthine. Xanthosine + Orthophosphate <=> Xanthine + alpha-D-Ribose 1-phosphate (R02297, EC 2.4.2.1). Catalysed by purine-nucleoside phosphorylase: BOQ57_04750; purine-nucleoside phosphorylase: BOQ57_15435, BOQ57_19220; purine/pyrimidine-nucleoside phosphorylase: BOQ57_11945.
dGTP <=> dGMP. dGTP + H2O <=> dGMP + Diphosphate (R01855, EC 3.6.1.-). Catalysed by XTP/dITP diphosphohydrolase: BOQ57_04190.
dGTP <=> Deoxyguanosine. dGTP + H2O <=> Deoxyguanosine + Triphosphate (R01856, EC 3.1.5.1). Catalysed by dGTPase: BOQ57_04485.
Deoxyguanosine <=> dGMP. dGMP + H2O <=> Deoxyguanosine + Orthophosphate (R01968, EC 3.1.3.5, 3.1.3.89). Catalysed by 5'-nucleotidase: BOQ57_09655, BOQ57_16165; 5'-nucleotidase: BOQ57_13590; 5'/3'-nucleotidase: BOQ57_04090; 5'-deoxynucleotidase: BOQ57_12450; 5'-nucleotidase / UDP-sugar diphosphatase: BOQ57_05005.
Deoxyguanosine <=> Guanine. Deoxyguanosine + Orthophosphate <=> Guanine + 2-Deoxy-D-ribose 1-phosphate (R01969, EC 2.4.2.1). Catalysed by purine-nucleoside phosphorylase: BOQ57_04750; purine-nucleoside phosphorylase: BOQ57_15435, BOQ57_19220.
GTP <=> dGTP. GTP + Formate <=> dGTP + CO2 + H2O (R11633, EC 1.1.98.6). Catalysed by ribonucleoside-triphosphate reductase (formate): BOQ57_05980.
Dihydrofolate <=> Folate. Dihydrofolate + NAD+ <=> Folate + NADH + H+ (R02235, EC 1.5.1.3). Catalysed by dihydrofolate reductase: BOQ57_17285; dihydrofolate reductase (trimethoprim resistance protein): BOQ57_11310.
Folate <=> Tetrahydrofolate. Tetrahydrofolate + 2 NAD+ <=> Folate + 2 NADH + 2 H+ (R00937, EC 1.5.1.3). Catalysed by dihydrofolate reductase: BOQ57_17285; dihydrofolate reductase (trimethoprim resistance protein): BOQ57_11310.
Tetrahydrofolate <=> 10-Formyltetrahydrofolate. 10-Formyltetrahydrofolate + H2O <=> Formate + Tetrahydrofolate (R00944, EC 3.5.1.10). Catalysed by formyltetrahydrofolate deformylase: BOQ57_06365.
Folinic acid <=> 5,10-Methenyltetrahydrofolate. ATP + Folinic acid + H+ <=> ADP + Orthophosphate + 5,10-Methenyltetrahydrofolate (R02301, EC 6.3.3.2). Catalysed by 5-formyltetrahydrofolate cyclo-ligase: BOQ57_14020.
Tetrahydrofolate <=> 10-Formyltetrahydrofolate. L-Methionyl-tRNA + 10-Formyltetrahydrofolate <=> Tetrahydrofolate + N-Formylmethionyl-tRNA (R03940, EC 2.1.2.9). Catalysed by methionyl-tRNA formyltransferase: BOQ57_01170.
Tetrahydrofolate <=> 5,10-Methenyltetrahydrofolate. 5'-Phosphoribosylglycinamide + 5,10-Methenyltetrahydrofolate + H2O <=> 5'-Phosphoribosyl-N-formylglycinamide + Tetrahydrofolate (R04326, EC 2.1.2.2). Catalysed by phosphoribosylglycinamide formyltransferase 1: BOQ57_14480.
Folate <=> Tetrahydrofolate. Tetrahydrofolate + 2 NADP+ <=> Folate + 2 NADPH + 2 H+ (R00940, EC 1.5.1.3). Catalysed by dihydrofolate reductase: BOQ57_17285; dihydrofolate reductase (trimethoprim resistance protein): BOQ57_11310.
Dihydrofolate <=> Folate. Dihydrofolate + NADP+ <=> Folate + NADPH + H+ (R02236, EC 1.5.1.3). Catalysed by dihydrofolate reductase: BOQ57_17285; dihydrofolate reductase (trimethoprim resistance protein): BOQ57_11310.
L-Methionine <=> Methanethiol. O-Acetyl-L-homoserine + Methanethiol <=> L-Methionine + Acetate (R00651, EC 2.5.1.49). Catalysed by O-acetylhomoserine (thiol)-lyase: BOQ57_02455.
Thiosulfate <=> Sulfite. Thiosulfate + Cyanide ion <=> Sulfite + Thiocyanate (R01931, EC 2.8.1.1). Catalysed by thiosulfate sulfurtransferase: BOQ57_00370.
P1,P4-Bis(5'-adenosyl)tetraphosphate <=> ADP. P1,P4-Bis(5'-adenosyl)tetraphosphate + H2O <=> 2 ADP (R00125, EC 3.6.1.41). Catalysed by bis(5'-nucleosyl)-tetraphosphatase (symmetrical): BOQ57_04655.
AMP <=> Adenine. AMP + H2O <=> Adenine + D-Ribose 5-phosphate (R00182, EC 3.2.2.4). Catalysed by pyrimidine/purine-5'-nucleotide nucleosidase: BOQ57_05595.
Adenosine <=> Adenine. Adenosine + Orthophosphate <=> Adenine + alpha-D-Ribose 1-phosphate (R01561, EC 2.4.2.1). Catalysed by purine-nucleoside phosphorylase: BOQ57_04750; purine-nucleoside phosphorylase: BOQ57_15435, BOQ57_19220; purine-nucleoside/S-methyl-5'-thioadenosine phosphorylase / adenosine deaminase: BOQ57_21205; purine/pyrimidine-nucleoside phosphorylase: BOQ57_11945.
AMP <=> Adenine. AMP + Diphosphate <=> Adenine + 5-Phospho-alpha-D-ribose 1-diphosphate (R00190, EC 2.4.2.7). Catalysed by adenine phosphoribosyltransferase: BOQ57_11610.
ATP <=> AMP. ATP + H2O <=> AMP + Diphosphate (R00087, EC 3.6.1.9). Catalysed by nucleoside triphosphate diphosphatase: BOQ57_04055.
ATP <=> 3',5'-Cyclic AMP. ATP <=> 3',5'-Cyclic AMP + Diphosphate (R00089, EC 4.6.1.1). Catalysed by adenylate cyclase, class 1: BOQ57_02270; adenylate cyclase, class 2: BOQ57_10210.
3',5'-Cyclic AMP <=> AMP. 3',5'-Cyclic AMP + H2O <=> AMP (R00191, EC 3.1.4.53). Catalysed by 3',5'-cyclic-AMP phosphodiesterase: BOQ57_19655.
dATP <=> dADP. dATP + Pyruvate <=> dADP + Phosphoenolpyruvate (R01138, EC 2.7.1.40). Catalysed by pyruvate kinase: BOQ57_06565, BOQ57_15645.
dADP <=> dAMP. ATP + dAMP <=> ADP + dADP (R01547, EC 2.7.4.3). Catalysed by adenylate kinase: BOQ57_12750.
dAMP <=> Deoxyadenosine. dAMP + H2O <=> Deoxyadenosine + Orthophosphate (R02088, EC 3.1.3.5, 3.1.3.89). Catalysed by 5'-nucleotidase: BOQ57_09655, BOQ57_16165; 5'-nucleotidase: BOQ57_13590; 5'/3'-nucleotidase: BOQ57_04090; 5'-deoxynucleotidase: BOQ57_12450; 5'-nucleotidase / UDP-sugar diphosphatase: BOQ57_05005.
Deoxyadenosine <=> Deoxyinosine. Deoxyadenosine + H2O <=> Deoxyinosine + Ammonia (R02556, EC 3.5.4.4). Catalysed by adenosine deaminase: BOQ57_01255.
Deoxyadenosine <=> Adenine. Deoxyadenosine + Orthophosphate <=> Adenine + 2-Deoxy-D-ribose 1-phosphate (R02557, EC 2.4.2.1). Catalysed by purine-nucleoside phosphorylase: BOQ57_04750; purine-nucleoside phosphorylase: BOQ57_15435, BOQ57_19220.
ATP <=> dATP. ATP + Formate <=> dATP + CO2 + H2O (R11634, EC 1.1.98.6). Catalysed by ribonucleoside-triphosphate reductase (formate): BOQ57_05980.
Sulfite <=> Hydrogen sulfide. Sulfite + 3 NADH + 3 H+ <=> Hydrogen sulfide + 3 NAD+ + 3 H2O (R10146). Catalysed by anaerobic sulfite reductase subunit C: BOQ57_13205; anaerobic sulfite reductase subunit A: BOQ57_13195; anaerobic sulfite reductase subunit B: BOQ57_13200.
Hydrogen sulfide <=> Sulfur. Hydrogen sulfide + NAD+ <=> Sulfur + NADH + H+ (R10419, EC 1.8.1.18). Catalysed by CoA-dependent NAD(P)H sulfur oxidoreductase: BOQ57_21220.
Hydrogen sulfide <=> Sulfur. Hydrogen sulfide + NADP+ <=> Sulfur + NADPH + H+ (R10438, EC 1.8.1.18). Catalysed by CoA-dependent NAD(P)H sulfur oxidoreductase: BOQ57_21220.
L-Methionine <=> Methanethiol. L-Methionine + H2O <=> Methanethiol + Ammonia + 2-Oxobutanoate (R00654, EC 4.4.1.11). Catalysed by methionine-gamma-lyase: BOQ57_09815.
L-Methionine <=> L-Methionine S-oxide. L-Methionine + Thioredoxin disulfide + H2O <=> L-Methionine S-oxide + Thioredoxin (R02025, EC 1.8.4.14). Catalysed by L-methionine (R)-S-oxide reductase: BOQ57_10800.
Cob(I)yrinate a,c diamide <=> Adenosyl cobyrinate a,c diamide. Cob(I)yrinate a,c diamide + ATP <=> Adenosyl cobyrinate a,c diamide + Triphosphate (R05220, EC 2.5.1.17). Catalysed by cob(I)alamin adenosyltransferase: BOQ57_08925, BOQ57_21625.
1-(5'-Phosphoribosyl)-5-amino-4-imidazolecarboxamide <=> 5-Amino-4-imidazolecarboxyamide. 1-(5'-Phosphoribosyl)-5-amino-4-imidazolecarboxamide + Diphosphate <=> 5-Amino-4-imidazolecarboxyamide + 5-Phospho-alpha-D-ribose 1-diphosphate (R04378, EC 2.4.2.7). Catalysed by adenine phosphoribosyltransferase: BOQ57_11610.
IMP <=> Inosine. ATP + Inosine <=> ADP + IMP (R01131, EC 2.7.1.73). Catalysed by inosine kinase: BOQ57_12735.
Hypoxanthine <=> Adenine. Adenine + H2O <=> Hypoxanthine + Ammonia (R01244, EC 3.5.4.2). Catalysed by adenine deaminase: BOQ57_13585.
Hypoxanthine <=> Deoxyinosine. Deoxyinosine + Orthophosphate <=> Hypoxanthine + 2-Deoxy-D-ribose 1-phosphate (R02748, EC 2.4.2.1). Catalysed by purine-nucleoside phosphorylase: BOQ57_04750; purine-nucleoside phosphorylase: BOQ57_15435, BOQ57_19220.
IMP <=> Hypoxanthine. IMP + Diphosphate <=> Hypoxanthine + 5-Phospho-alpha-D-ribose 1-diphosphate (R01132, EC 2.4.2.8). Catalysed by hypoxanthine phosphoribosyltransferase: BOQ57_18520.
IMP <=> GMP. IMP + Ammonia + NADP+ <=> GMP + NADPH + H+ (R01134, EC 1.7.1.7). Catalysed by GMP reductase: BOQ57_16530.
Dimethylallyl diphosphate <=> tRNA containing 6-isopentenyladenosine. Dimethylallyl diphosphate + tRNA adenine <=> Diphosphate + tRNA containing 6-isopentenyladenosine (R01122, EC 2.5.1.75). Catalysed by tRNA dimethylallyltransferase: BOQ57_04570.
3-Methyl-2-oxobutanoic acid <=> L-Valine. L-Valine + Pyruvate <=> 3-Methyl-2-oxobutanoic acid + L-Alanine (R01215, EC 2.6.1.66). Catalysed by valine--pyruvate aminotransferase: BOQ57_22230; alanine-synthesizing transaminase: BOQ57_13455.
3-Methyl-2-oxobutanoic acid <=> [Dihydrolipoyllysine-residue (2-methylpropanoyl)transferase] S-(2-methylpropanoyl)dihydrolipoyllysine. 3-Methyl-2-oxobutanoic acid + Enzyme N6-(lipoyl)lysine <=> [Dihydrolipoyllysine-residue (2-methylpropanoyl)transferase] S-(2-methylpropanoyl)dihydrolipoyllysine + CO2 (R01701, EC 1.2.4.4). Catalysed by 2-oxoisovalerate dehydrogenase E1 component subunit alpha: BOQ57_14705; 2-oxoisovalerate dehydrogenase E1 component subunit beta: BOQ57_14700.
2-Oxobutanoate <=> Propanoyl-CoA. 2-Oxobutanoate + CoA <=> Propanoyl-CoA + Formate (R06987, EC 2.3.1.54). Catalysed by formate C-acetyltransferase: BOQ57_09785.
2-Oxobutanoate <=> 2-(alpha-Hydroxypropyl)thiamine diphosphate. 2-Oxobutanoate + Thiamin diphosphate <=> 2-(alpha-Hydroxypropyl)thiamine diphosphate + CO2 (R10996, EC 1.2.4.4). Catalysed by 2-oxoisovalerate dehydrogenase E1 component subunit alpha: BOQ57_14705; 2-oxoisovalerate dehydrogenase E1 component subunit beta: BOQ57_14700.
2-(alpha-Hydroxypropyl)thiamine diphosphate <=> Enzyme N6-(S-propyldihydrolipoyl)lysine. 2-(alpha-Hydroxypropyl)thiamine diphosphate + Enzyme N6-(lipoyl)lysine <=> Enzyme N6-(S-propyldihydrolipoyl)lysine + Thiamin diphosphate (R10997, EC 1.2.4.4). Catalysed by 2-oxoisovalerate dehydrogenase E1 component subunit alpha: BOQ57_14705; 2-oxoisovalerate dehydrogenase E1 component subunit beta: BOQ57_14700.
(S)-3-Methyl-2-oxopentanoic acid <=> [Dihydrolipoyllysine-residue (2-methylpropanoyl)transferase] S-(2-methylbutanoyl)dihydrolipoyllysine. (S)-3-Methyl-2-oxopentanoic acid + Enzyme N6-(lipoyl)lysine <=> [Dihydrolipoyllysine-residue (2-methylpropanoyl)transferase] S-(2-methylbutanoyl)dihydrolipoyllysine + CO2 (R04225, EC 1.2.4.4). Catalysed by 2-oxoisovalerate dehydrogenase E1 component subunit alpha: BOQ57_14705; 2-oxoisovalerate dehydrogenase E1 component subunit beta: BOQ57_14700.
(S)-2-Methylbutanoyl-CoA <=> [Dihydrolipoyllysine-residue (2-methylpropanoyl)transferase] S-(2-methylbutanoyl)dihydrolipoyllysine. (S)-2-Methylbutanoyl-CoA + Enzyme N6-(dihydrolipoyl)lysine <=> CoA + [Dihydrolipoyllysine-residue (2-methylpropanoyl)transferase] S-(2-methylbutanoyl)dihydrolipoyllysine (R03174, EC 2.3.1.168). Catalysed by 2-oxoisovalerate dehydrogenase E2 component (dihydrolipoyl transacylase): BOQ57_14695.
D-Fructose <=> D-Fructose 6-phosphate. ATP + D-Fructose <=> ADP + D-Fructose 6-phosphate (R00760, EC 2.7.1.4). Catalysed by fructokinase: BOQ57_03855, BOQ57_15275.
D-Fructose 1-phosphate <=> Glycerone phosphate. D-Fructose 1-phosphate <=> Glycerone phosphate + D-Glyceraldehyde (R02568, EC 4.1.2.13). Catalysed by fructose-bisphosphate aldolase, class II: BOQ57_03870.
D-Fructose 1-phosphate <=> D-Fructose 1,6-bisphosphate. ATP + D-Fructose 1-phosphate <=> ADP + D-Fructose 1,6-bisphosphate (R13203, EC 2.7.1.56). Catalysed by 1-phosphofructokinase: BOQ57_10530.
D-Mannose <=> D-Mannose 6-phosphate. Protein N(pi)-phospho-L-histidine + D-Mannose <=> Protein histidine + D-Mannose 6-phosphate (R02630, EC 2.7.1.191). Catalysed by mannose PTS system EIIA component: BOQ57_10555; mannose PTS system EIIC component: BOQ57_10565.
D-Fructose <=> D-Fructose 1-phosphate. Protein N(pi)-phospho-L-histidine + D-Fructose <=> Protein histidine + D-Fructose 1-phosphate (R03232, EC 2.7.1.202). Catalysed by fructose PTS system EIIB component: BOQ57_06920; fructose PTS system EIIBC or EIIC component: BOQ57_10535.
alpha-D-Glucose <=> beta-D-Glucose (R01602, EC 5.1.3.3). Catalysed by aldose 1-epimerase: BOQ57_21375.
beta-D-Glucose <=> beta-D-Glucose 6-phosphate. ATP + beta-D-Glucose <=> ADP + beta-D-Glucose 6-phosphate (R01600, EC 2.7.1.2). Catalysed by glucokinase: BOQ57_06575.
beta-D-Glucose <=> beta-D-Glucose 6-phosphate. Polyphosphate + beta-D-Glucose <=> Polyphosphate + beta-D-Glucose 6-phosphate (R02187, EC 2.7.1.63). Catalysed by polyphosphate glucokinase: BOQ57_04540.
alpha-D-Glucose 6-phosphate <=> alpha-D-Glucose. Protein N(pi)-phospho-L-histidine + D-Glucose <=> Protein histidine + alpha-D-Glucose 6-phosphate (R02738, EC 2.7.1.199). Catalysed by sugar PTS system EIIA component: BOQ57_15585; glucose PTS system EIICB or EIICBA component: BOQ57_05670; maltose/glucose PTS system EIICB component: BOQ57_06975.
CTP <=> CMP. CTP + H2O <=> CMP + Diphosphate (R00515, EC 3.6.1.9, 3.6.1.-). Catalysed by nucleoside triphosphate diphosphatase: BOQ57_04055; nucleoside triphosphate pyrophosphatase: BOQ57_01930.
CMP <=> Cytosine. CMP + H2O <=> Cytosine + D-Ribose 5-phosphate (R00510, EC 3.2.2.10). Catalysed by pyrimidine/purine-5'-nucleotide nucleosidase: BOQ57_05595.
CMP <=> Cytidine. CMP + H2O <=> Cytidine + Orthophosphate (R00511, EC 3.1.3.5, 3.1.3.-). Catalysed by 5'-nucleotidase: BOQ57_09655, BOQ57_16165; 5'-nucleotidase: BOQ57_13590; 5'/3'-nucleotidase: BOQ57_04090; pyrimidine 5'-nucleotidase: BOQ57_10340; 5'-nucleotidase / UDP-sugar diphosphatase: BOQ57_05005.
Cytidine <=> Uridine. Cytidine + H2O <=> Uridine + Ammonia (R01878, EC 3.5.4.5). Catalysed by cytidine deaminase: BOQ57_09315.
Uridine <=> Uracil. Uridine + H2O <=> Uracil + D-Ribose (R01080, EC 3.2.2.3, 3.2.2.8). Catalysed by pyrimidine-specific ribonucleoside hydrolase: BOQ57_07080.
Uracil <=> Cytosine. Cytosine + H2O <=> Uracil + Ammonia (R00974, EC 3.5.4.1). Catalysed by cytosine/creatinine deaminase: BOQ57_00250.
Uracil <=> Pseudouridine 5'-phosphate. Uracil + D-Ribose 5-phosphate <=> Pseudouridine 5'-phosphate + H2O (R01055, EC 4.2.1.70). Catalysed by pseudouridylate synthase: BOQ57_17430.
Cytidine <=> Cytosine. Cytidine + H2O <=> Cytosine + D-Ribose (R02137, EC 3.2.2.8). Catalysed by pyrimidine-specific ribonucleoside hydrolase: BOQ57_07080.
Cytidine <=> Cytosine. Cytidine + Orthophosphate <=> Cytosine + alpha-D-Ribose 1-phosphate (R02296, EC 2.4.2.2). Catalysed by purine/pyrimidine-nucleoside phosphorylase: BOQ57_11945.
CMP <=> Cytidine. ATP + Cytidine <=> ADP + CMP (R00513, EC 2.7.1.48). Catalysed by uridine kinase: BOQ57_11500.
CMP <=> Cytidine. UTP + Cytidine <=> UDP + CMP (R00516). Catalysed by uridine kinase: BOQ57_11500.
CMP <=> Cytidine. GTP + Cytidine <=> GDP + CMP (R00517, EC 2.7.1.48). Catalysed by uridine kinase: BOQ57_11500.
CMP <=> Cytidine. dATP + Cytidine <=> dADP + CMP (R01548). Catalysed by uridine kinase: BOQ57_11500.
CMP <=> Cytidine. dGTP + Cytidine <=> dGDP + CMP (R02091). Catalysed by uridine kinase: BOQ57_11500.
CMP <=> Cytidine. dCTP + Cytidine <=> dCDP + CMP (R02371). Catalysed by uridine kinase: BOQ57_11500.
CMP <=> Cytidine. dUTP + Cytidine <=> dUDP + CMP (R02372). Catalysed by uridine kinase: BOQ57_11500.
CDP <=> CMP. ATP + CMP <=> ADP + CDP (R00512, EC 2.7.4.25). Catalysed by CMP/dCMP kinase: BOQ57_08870.
dCTP <=> dUTP. dCTP + H2O <=> dUTP + Ammonia (R02325, EC 3.5.4.13). Catalysed by dCTP deaminase: BOQ57_11495.
dUDP <=> dUMP. ATP + dUMP <=> ADP + dUDP (R02098, EC 2.7.4.9). Catalysed by dTMP kinase: BOQ57_11035.
dUTP <=> UTP. UTP + Formate <=> dUTP + CO2 + H2O (R11635, EC 1.1.98.6). Catalysed by ribonucleoside-triphosphate reductase (formate): BOQ57_05980.
CTP <=> dCTP. CTP + Formate <=> dCTP + CO2 + H2O (R11636, EC 1.1.98.6). Catalysed by ribonucleoside-triphosphate reductase (formate): BOQ57_05980.
L-Serine <=> D-Serine (R00589, EC 5.1.1.10). Catalysed by amino-acid racemase: BOQ57_18740; amino-acid racemase: BOQ57_13355.
D-Serine <=> Pyruvate. D-Serine <=> Pyruvate + Ammonia (R00221, EC 4.3.1.18). Catalysed by D-serine dehydratase: BOQ57_07015.
L-Serine <=> Dehydroalanine. L-Serine <=> Dehydroalanine + H2O (R00590, EC 4.3.1.17). Catalysed by L-serine dehydratase: BOQ57_11950, BOQ57_11960.
L-Serine <=> 5,10-Methylenetetrahydromethanopterin. L-Serine + 5,6,7,8-Tetrahydromethanopterin <=> 5,10-Methylenetetrahydromethanopterin + Glycine + H2O (R09099, EC 2.1.2.1). Catalysed by glycine hydroxymethyltransferase: glyA.
Chitin <=> N-Acetyl-D-glucosamine. Chitin + H2O <=> N-Acetyl-D-glucosamine + Chitin (R01206, EC 3.2.1.14). Catalysed by chitinase: BOQ57_04850.
N-Acetyl-D-glucosamine <=> N-Acetyl-alpha-D-glucosamine 1-phosphate. N-Acetyl-D-glucosamine + ATP <=> N-Acetyl-alpha-D-glucosamine 1-phosphate + ADP (R08968, EC 2.7.1.162, 2.7.1.-). Catalysed by N-acetylmuramate 1-kinase: BOQ57_04685.
Chitin <=> Chitobiose. Chitin + H2O <=> Chitobiose + Chitin (R02334, EC 3.2.1.14). Catalysed by chitinase: BOQ57_04850.
Chitobiose <=> N-Acetyl-D-glucosamine. Chitobiose + H2O <=> 2 N-Acetyl-D-glucosamine (R00022, EC 3.2.1.52). Catalysed by hexosaminidase: BOQ57_07395, BOQ57_15885.
Uroporphyrinogen I <=> Coproporphyrinogen I. Uroporphyrinogen I <=> Coproporphyrinogen I + 4 CO2 (R04972, EC 4.1.1.37). Catalysed by uroporphyrinogen decarboxylase: BOQ57_03850.
Heme <=> Heme O. Heme + H2O + trans,trans-Farnesyl diphosphate <=> Heme O + Diphosphate (R07411, EC 2.5.1.141). Catalysed by heme o synthase: BOQ57_15085.
Hydroxyproline <=> L-1-Pyrroline-3-hydroxy-5-carboxylate. Hydroxyproline + NAD+ <=> L-1-Pyrroline-3-hydroxy-5-carboxylate + NADH + H+ (R03291, EC 1.5.1.2). Catalysed by pyrroline-5-carboxylate reductase: BOQ57_19105.
Hydroxyproline <=> L-1-Pyrroline-3-hydroxy-5-carboxylate. Hydroxyproline + NADP+ <=> L-1-Pyrroline-3-hydroxy-5-carboxylate + NADPH + H+ (R03293, EC 1.5.1.2). Catalysed by pyrroline-5-carboxylate reductase: BOQ57_19105.
alpha-D-Ribose 1-phosphate <=> D-Ribose 5-phosphate (R01057, EC 5.4.2.2, 5.4.2.7). Catalysed by phosphoglucomutase: BOQ57_07440; phosphopentomutase: BOQ57_19225.
UMP <=> UTP. UTP + H2O <=> UMP + Diphosphate (R00662, EC 3.6.1.9, 3.6.1.-). Catalysed by nucleoside triphosphate diphosphatase: BOQ57_04055; nucleoside triphosphate pyrophosphatase: BOQ57_01930; UTP pyrophosphatase: BOQ57_09645.
UMP <=> Uridine. UMP + H2O <=> Uridine + Orthophosphate (R00963, EC 3.1.3.5, 3.1.3.-). Catalysed by 5'-nucleotidase: BOQ57_09655, BOQ57_16165; 5'-nucleotidase: BOQ57_13590; 5'/3'-nucleotidase: BOQ57_04090; pyrimidine 5'-nucleotidase: BOQ57_10340; 5'-nucleotidase / UDP-sugar diphosphatase: BOQ57_05005.
UMP <=> Uracil. UMP + Diphosphate <=> Uracil + 5-Phospho-alpha-D-ribose 1-diphosphate (R00966, EC 2.4.2.9). Catalysed by uracil phosphoribosyltransferase: BOQ57_14470.
UMP <=> Uridine. UTP + Uridine <=> UDP + UMP (R00967). Catalysed by uridine kinase: BOQ57_11500.
UMP <=> Uridine. GTP + Uridine <=> GDP + UMP (R00968, EC 2.7.1.48). Catalysed by uridine kinase: BOQ57_11500.
UMP <=> Uridine. ITP + Uridine <=> IDP + UMP (R00970). Catalysed by uridine kinase: BOQ57_11500.
UMP <=> Uridine. dGTP + Uridine <=> dGDP + UMP (R01880). Catalysed by uridine kinase: BOQ57_11500.
UMP <=> Uridine. dTTP + Uridine <=> dTDP + UMP (R02097). Catalysed by uridine kinase: BOQ57_11500.
UMP <=> Uridine. dCTP + Uridine <=> dCDP + UMP (R02327). Catalysed by uridine kinase: BOQ57_11500.
UMP <=> Uridine. dUTP + Uridine <=> dUDP + UMP (R02332). Catalysed by uridine kinase: BOQ57_11500.
UMP <=> Uracil. UMP + H2O <=> Uracil + D-Ribose 5-phosphate (R12955, EC 3.2.2.10). Catalysed by pyrimidine/purine-5'-nucleotide nucleosidase: BOQ57_05595.
Riboflavin <=> FMN. FMN + H2O <=> Riboflavin + Orthophosphate (R00548, EC 3.1.3.102, 3.1.3.2). Catalysed by acid phosphatase (class B): BOQ57_02040; FMN hydrolase / 5-amino-6-(5-phospho-D-ribitylamino)uracil phosphatase: BOQ57_02310.
Thiamin diphosphate <=> Thiamin monophosphate. Thiamin diphosphate + H2O <=> Thiamin monophosphate + Orthophosphate (R00615, EC 3.6.1.-). Catalysed by ribosome biogenesis GTPase / thiamine phosphate phosphatase: BOQ57_17685.
Thiamin diphosphate <=> Thiamin triphosphate. Thiamin diphosphate + ADP <=> Thiamin triphosphate + AMP (R11319, EC 2.7.4.3). Catalysed by adenylate kinase: BOQ57_12750.
Inositol 1-phosphate <=> myo-Inositol. Inositol 1-phosphate + H2O <=> myo-Inositol + Orthophosphate (R01185, EC 3.1.3.25). Catalysed by myo-inositol-1(or 4)-monophosphatase: BOQ57_08375.
2-Polyprenyl-6-methoxyphenol <=> 2-Polyprenyl-6-methoxy-1,4-benzoquinone. 2-Polyprenyl-6-methoxyphenol + Oxygen <=> 2-Polyprenyl-6-methoxy-1,4-benzoquinone + H2O (R08773, EC 1.14.13.-). Catalysed by 2-octaprenyl-6-methoxyphenol hydroxylase: BOQ57_08410.
2-Polyprenyl-6-methoxy-1,4-benzoquinone <=> 2-Polyprenyl-3-methyl-6-methoxy-1,4-benzoquinone. 2-Polyprenyl-6-methoxy-1,4-benzoquinone + S-Adenosyl-L-methionine <=> 2-Polyprenyl-3-methyl-6-methoxy-1,4-benzoquinone + S-Adenosyl-L-homocysteine (R08774). Catalysed by demethylmenaquinone methyltransferase / 2-methoxy-6-polyprenyl-1,4-benzoquinol methylase: BOQ57_00260.
2-Polyprenyl-3-methyl-6-methoxy-1,4-benzoquinone <=> 2-Polyprenyl-3-methyl-5-hydroxy-6-methoxy-1,4-benzoquinone. 2-Polyprenyl-3-methyl-6-methoxy-1,4-benzoquinone + Reduced acceptor + Oxygen <=> 2-Polyprenyl-3-methyl-5-hydroxy-6-methoxy-1,4-benzoquinone + Acceptor + H2O (R08775, EC 1.14.13.-). Catalysed by 3-demethoxyubiquinol 3-hydroxylase: ubiF.
Links Ubiquinol and Ubiquinone. 2 Ubiquinol + Oxygen + 4 H+ <=> 2 Ubiquinone + 2 H2O + 4 H+ (R11325, EC 7.1.1.7). Catalysed by cytochrome bd ubiquinol oxidase subunit I: BOQ57_07960, BOQ57_19020; cytochrome bd ubiquinol oxidase subunit II: BOQ57_07965, BOQ57_19015.
Links Ubiquinol and Ubiquinone. 2 Ubiquinol + Oxygen + 8 H+ <=> 2 Ubiquinone + 2 H2O + 8 H+ (R11335, EC 7.1.1.3). Catalysed by cytochrome o ubiquinol oxidase subunit II: BOQ57_15105; cytochrome o ubiquinol oxidase subunit I: BOQ57_15100.
meso-2,6-Diaminoheptanedioate <=> UDP-N-acetylmuramoyl-L-alanyl-gamma-D-glutamyl-meso-2,6-diaminopimelate. ATP + UDP-N-acetylmuramoyl-L-alanyl-D-glutamate + meso-2,6-Diaminoheptanedioate <=> ADP + Orthophosphate + UDP-N-acetylmuramoyl-L-alanyl-gamma-D-glutamyl-meso-2,6-diaminopimelate (R02788, EC 6.3.2.13). Catalysed by UDP-N-acetylmuramoyl-L-alanyl-D-glutamate--2,6-diaminopimelate ligase: BOQ57_20295.
UDP-N-acetylmuramoyl-L-alanyl-gamma-D-glutamyl-meso-2,6-diaminopimelate <=> UDP-N-acetylmuramoyl-L-alanyl-D-glutamyl-6-carboxy-L-lysyl-D-alanyl-D-alanine. ATP + UDP-N-acetylmuramoyl-L-alanyl-gamma-D-glutamyl-meso-2,6-diaminopimelate + D-Alanyl-D-alanine <=> ADP + Orthophosphate + UDP-N-acetylmuramoyl-L-alanyl-D-glutamyl-6-carboxy-L-lysyl-D-alanyl-D-alanine (R04617, EC 6.3.2.10). Catalysed by UDP-N-acetylmuramoyl-tripeptide--D-alanyl-D-alanine ligase: murF (BOQ57_20290).
